Oxidative Phosphorylation in Pantoea dispersa
Subsystem of Pantoea.dispersa_8_model (LanCong07/maize), a genome-scale metabolic model of Pantoea dispersa. It holds 9 reactions and 3 genes.
The model file names no subsystems; reactions are grouped by the subsystem or pathway that their identifiers have in BiGG, VMH, KEGG or MetaCyc, so a group may be only a fragment of its pathway.

1. ATP synthase (four protons for one ATP) (periplasm) (ATPS4rpp), EC 3.6.3.14
   ADP [cytosol] + 4 H+ [periplasm] + Phosphate [cytosol] ⇌ ATP [cytosol] + H2O [cytosol] + 3 H+ [cytosol]

2. Calcium transport via ABC system (CA2abc), EC 3.6.3.8
   ATP [cytosol] + Calcium [extracellular space] + H2O [cytosol] → ADP [cytosol] + Calcium [cytosol] + H+ [cytosol] + Phosphate [cytosol]

3. Cytochrome oxidase bo3 (ubiquinol-8: 4 protons) (periplasm) (CYTBO3_4pp)
   4 H+ [cytosol] + 0.5 O2 [cytosol] + Ubiquinol-8 [cytosol] → H2O [cytosol] + 4 H+ [periplasm] + Ubiquinone-8 [cytosol]

4. Formate dehydrogenase (quinone-8) (periplasm) (FDH4pp)
   Formate [periplasm] + 2 H+ [cytosol] + Ubiquinone-8 [cytosol] → CO2 [periplasm] + H+ [periplasm] + Ubiquinol-8 [cytosol]
   Genes: bin2_SPAdes_re_assembly_contigs_fa_36

5. Formate Dehydrogenase (menaquinone-8) (periplasm) (FDH5pp)
   Formate [periplasm] + 2 H+ [cytosol] + Menaquinone 8 [cytosol] → CO2 [periplasm] + H+ [periplasm] + Menaquinol 8 [cytosol]
   Genes: bin2_SPAdes_re_assembly_contigs_fa_36

6. NADH dehydrogenase (ubiquinone-8 & 3 protons) (periplasm) (NADH16pp), EC 1.6.5.3
   4 H+ [cytosol] + NADH [cytosol] + Ubiquinone-8 [cytosol] → 3 H+ [periplasm] + NAD+ [cytosol] + Ubiquinol-8 [cytosol]
   Genes: bin2_SPAdes_re_assembly_contigs_fa_33

7. NADH dehydrogenase (menaquinone-8 & 3 protons) (periplasm) (NADH17pp), EC 1.6.5.3
   4 H+ [cytosol] + Menaquinone 8 [cytosol] + NADH [cytosol] → 3 H+ [periplasm] + Menaquinol 8 [cytosol] + NAD+ [cytosol]
   Genes: bin2_SPAdes_re_assembly_contigs_fa_33

8. NADH dehydrogenase (demethylmenaquinone-8 & 3 protons) (periplasm) (NADH18pp), EC 1.6.5.3
   2-Demethylmenaquinone 8 [cytosol] + 4 H+ [cytosol] + NADH [cytosol] → 2-Demethylmenaquinol 8 [cytosol] + 3 H+ [periplasm] + NAD+ [cytosol]
   Genes: bin2_SPAdes_re_assembly_contigs_fa_33

9. Nitrite Reductase (NADH) (NTRIR2x), EC 1.7.1.15, 1.7.1.4
   5 H+ + 3 NADH + Nitrite → 2 H2O + 3 NAD+ + Ammonium  (cytosol)
   Genes: bin2_SPAdes_re_assembly_contigs_fa_43

Genes: bin2_SPAdes_re_assembly_contigs_fa_36, bin2_SPAdes_re_assembly_contigs_fa_33, bin2_SPAdes_re_assembly_contigs_fa_43